Murein Recycling in an organism or community that the file does not name
Subsystem of 1080_or_mb1_mdr_rdr_dp_mb2_lib_bz_fix (JorgeAEP/JorgeEspejel_MasterThesis), a genome-scale metabolic model of an organism or community that the file does not name. It holds 22 reactions and 27 genes.
The model file names no subsystems; reactions are grouped by the subsystem or pathway that their identifiers have in BiGG, VMH, KEGG or MetaCyc, so a group may be only a fragment of its pathway.

reaction | equation | compartment | EC | gene rule | PMID
MDDEP2pp: Murein D,D-endopeptidase (murein3px4p) (periplasm) | H2O + Two disacharide linked murein units, tripeptide crosslinked tetrapeptide (A2pm->D-ala) (middle of chain) => Two linked disacharide tetrapeptide and tripeptide murein units (uncrosslinked, middle of chain) | periplasm | - | NOCFIE_02246 or NOCFIE_04569 | -
MLTGY2pp: Murein lytic transglycosylase (murein4p3p) (periplasm) | Two linked disacharide tetrapeptide and tripeptide murein units (uncrosslinked, middle of chain) => N-Acetyl-D-glucosamine(anhydrous)N-Acetylmuramyl-tripeptide + N-Acetyl-D-glucosamine(anhydrous)N-Acetylmuramyl-tetrapeptide | periplasm | - | NOCFIE_00607 or NOCFIE_02254 | -
AGM3PApp: N-Acetyl-D-glucosamine(anhydrous)N-Acetylmuramyl-tripeptide amidase (periplasm) | N-Acetyl-D-glucosamine(anhydrous)N-Acetylmuramyl-tripeptide + H2O => L-alanine-D-glutamate-meso-2,6-diaminoheptanedioate + N-Acetyl-D-glucosamine(anhydrous)N-Acetylmuramic acid | periplasm | - | NOCFIE_04444 | -
3PEPTabcpp: Tripeptide (LalaDgluMdap) transport via ABC system (periplasm) | L-alanine-D-glutamate-meso-2,6-diaminoheptanedioate [periplasm] + ATP [cytosol] + H2O [cytosol] => L-alanine-D-glutamate-meso-2,6-diaminoheptanedioate [cytosol] + ADP [cytosol] + H+ [cytosol] + Phosphate [cytosol] | several | - | NOCFIE_03333 or NOCFIE_03334 or NOCFIE_03335 or NOCFIE_03336 or (NOCFIE_03334 and NOCFIE_03335 and NOCFIE_03336) or (NOCFIE_02360 and NOCFIE_02361 and NOCFIE_02362 and NOCFIE_02363 and NOCFIE_02364) | -
LADGMDH: L-alanyl-gamma-D-glutamyl-meso-diaminopimelate hydrolase | L-alanine-D-glutamate-meso-2,6-diaminoheptanedioate + H2O => Meso-2,6-Diaminoheptanedioate + L-alanine-D-glutamate | cytosol | - | - | -
ALAGLUE: L-alanyl-gamma-glutamate epimerase | L-alanine-D-glutamate <=> L-alanine-L-glutamate | cytosol | 5.1.1.20 | NOCFIE_02958 | -
LALGP: L-alanyl-gamma-L-glutamate peptidase | L-alanine-L-glutamate + H2O => L-Alanine + L-Glutamate | cytosol | 3.4.13.18 | NOCFIE_00844 or NOCFIE_01239 | -
AGMt2pp: GlcNAc-anhMurNAc transport in via proton symport (periplasm) | N-Acetyl-D-glucosamine(anhydrous)N-Acetylmuramic acid [periplasm] + H+ [periplasm] => N-Acetyl-D-glucosamine(anhydrous)N-Acetylmuramic acid [cytosol] + H+ [cytosol] | several | - | - | -
AGMH: N-Acetyl-D-glucosamine(anhydrous)N-Acetylmuramyl beta -1,4-N-acetylglucosaminidase | N-Acetyl-D-glucosamine(anhydrous)N-Acetylmuramic acid + H2O => N-Acetyl-D-glucosamine + 1,6-anhydrous-N-Acetylmuramate | cytosol | - | NOCFIE_00695 | -
ACGAMK: N-acetylglucosamine kinase | N-Acetyl-D-glucosamine + ATP => N-Acetyl-D-glucosamine 6-phosphate + ADP + H+ | cytosol | 2.7.1.59 | NOCFIE_01586 or NOCFIE_02889 | -
ANHMK: 1,6-anhydrous-N-Acetylmuramate kinase | 1,6-anhydrous-N-Acetylmuramate + ATP + H2O => N-acetylmuramate 6-phosphate + ADP + H+ | cytosol | - | NOCFIE_02951 | -
AGM4PApp: N-Acetyl-D-glucosamine(anhydrous)N-Acetylmuramyl-tetrapeptide amidase (periplasm) | N-Acetyl-D-glucosamine(anhydrous)N-Acetylmuramyl-tetrapeptide + H2O => L-alanine-D-glutamate-meso-2,6-diaminoheptanedioate-D-alanine + N-Acetyl-D-glucosamine(anhydrous)N-Acetylmuramic acid | periplasm | - | NOCFIE_04444 | -
4PEPTabcpp: Tetrapeptide (LalaDgluMdapDala) transport via ABC system (periplasm) | L-alanine-D-glutamate-meso-2,6-diaminoheptanedioate-D-alanine [periplasm] + ATP [cytosol] + H2O [cytosol] => L-alanine-D-glutamate-meso-2,6-diaminoheptanedioate-D-alanine [cytosol] + ADP [cytosol] + H+ [cytosol] + Phosphate [cytosol] | several | - | NOCFIE_03333 or NOCFIE_03334 or NOCFIE_03335 or NOCFIE_03336 or (NOCFIE_03334 and NOCFIE_03335 and NOCFIE_03336) or (NOCFIE_02361 and NOCFIE_02362 and NOCFIE_02363 and NOCFIE_02364) or (NOCFIE_02360 and NOCFIE_02361 and NOCFIE_02362 and NOCFIE_02363 and NOCFIE_02364) | -
4PCP: Tetrapeptide L,D-carboxypeptidase | L-alanine-D-glutamate-meso-2,6-diaminoheptanedioate-D-alanine + H2O => L-alanine-D-glutamate-meso-2,6-diaminoheptanedioate + D-Alanine | cytosol | - | - | -
MDDEP3pp: Murein D,D-endopeptidase (murein5px4p) (periplasm) | H2O + Two disacharide linked murein units, pentapeptide crosslinked tetrapeptide (A2pm->D-ala) (middle of chain) => Two linked disacharide pentapeptide and tetrapeptide murein units (uncrosslinked, middle of chain) | periplasm | - | NOCFIE_02246 or NOCFIE_04569 | -
MDDEP4pp: Murein D,D-endopeptidase (murein4px4px4p) (periplasm) | H2O + Three disacharide linked murein units (tetrapeptide crosslinked tetrapeptide (A2pm->D-ala) & tetrapeptide corsslinked tetrapeptide (A2pm->D-ala)) (middle of chain) => Three disacharide linked murein units (tetrapeptide crosslinked tetrapeptide (A2pm->D-ala), one uncrosslinked tetrapaptide) (middle of chain) | periplasm | - | NOCFIE_02246 or NOCFIE_04569 | -
MLTGY4pp: Murein lytic transglycosylase (murein4px4p4p) (periplasm) | Three disacharide linked murein units (tetrapeptide crosslinked tetrapeptide (A2pm->D-ala), one uncrosslinked tetrapaptide) (middle of chain) => N-Acetyl-D-glucosamine(anhydrous)N-Acetylmuramyl-tetrapeptide + Two disacharide linked murein units, tetrapeptide corsslinked tetrapeptide (A2pm->D-ala) (middle of chain) | periplasm | - | NOCFIE_00607 or NOCFIE_02254 | -
MDDEP1pp: Murein D,D-endopeptidase (murein4px4p) (periplasm) | H2O + Two disacharide linked murein units, tetrapeptide corsslinked tetrapeptide (A2pm->D-ala) (middle of chain) => Two linked disacharide tetrapeptide murein units (uncrosslinked, middle of chain) | periplasm | - | NOCFIE_02246 or NOCFIE_04569 | -
MLTGY1pp: Murein lytic transglycosylase (murein4p4p) (periplasm) | Two linked disacharide tetrapeptide murein units (uncrosslinked, middle of chain) => 2 N-Acetyl-D-glucosamine(anhydrous)N-Acetylmuramyl-tetrapeptide | periplasm | - | NOCFIE_00607 or NOCFIE_02254 | -
MLDEP1pp: Murein L,D-endopeptidase (murein3px3p) (periplasm) | H2O + Two disacharide linked murein units, tripeptide crosslinked tripeptide (A2pm->A2pm) (middle of chain) => Two linked disacharide tripeptide murein units (uncrosslinked, middle of chain) | periplasm | - | NOCFIE_01803 or NOCFIE_02466 or NOCFIE_03700 or NOCFIE_03701 or NOCFIE_04101 or NOCFIE_04191 | -
MLTGY3pp: Murein lytic transglycosylase (murein3p3p) (periplasm) | Two linked disacharide tripeptide murein units (uncrosslinked, middle of chain) => 2 N-Acetyl-D-glucosamine(anhydrous)N-Acetylmuramyl-tripeptide | periplasm | - | NOCFIE_00607 or NOCFIE_02254 | -
MLDEP2pp: Murein L,D-endopeptidase (murein5px3p) (periplasm) | H2O + Two disacharide linked murein units, pentapeptide corsslinked tripeptide (A2pm->A2pm) (middle of chain) => Two linked disacharide pentapeptide and tripeptide murein units (uncrosslinked, middle of chain) | periplasm | - | NOCFIE_01803 or NOCFIE_02466 or NOCFIE_03700 or NOCFIE_03701 or NOCFIE_04101 or NOCFIE_04191 | -